Biosynthesis of secondary metabolites - Bradyrhizobium ontarionense (part 1 of 2)
KEGG pathway boy01110
Organism: Bradyrhizobium ontarionense (Prokaryotes > Bacteria > Alphaproteobacteria > Bradyrhizobium)
Projected from a reference pathway through KEGG orthologs, so not all of it need apply to this organism.
Only part of this genome's gene assignments is listed here.
Class: Pathway map

Valine/isoleucine biosynthesis, pyruvate => valine / 2-oxobutanoate => isoleucine (module M00019, complete in this genome):
(1) Pyruvate <=> (S)-2-Acetolactate. (S)-2-Acetolactate + CO2 <=> 2 Pyruvate (R00226, EC 2.2.1.6). Catalysed by acetolactate synthase I/II/III large subunit: LQG66_05460, LQG66_07695, LQG66_11400, LQG66_17030, LQG66_33335; acetolactate synthase I/III small subunit: ilvN (LQG66_33345).
(2) (S)-2-Acetolactate <=> 3-Hydroxy-3-methyl-2-oxobutanoic acid (R05071, EC 1.1.1.86). Catalysed by ketol-acid reductoisomerase: LQG66_01025, ilvC (LQG66_33360).
(3) 3-Hydroxy-3-methyl-2-oxobutanoic acid <=> (R)-2,3-Dihydroxy-3-methylbutanoate. (R)-2,3-Dihydroxy-3-methylbutanoate + NADP+ <=> 3-Hydroxy-3-methyl-2-oxobutanoic acid + NADPH + H+ (R04440, EC 1.1.1.86). Catalysed by ketol-acid reductoisomerase: LQG66_01025, ilvC.
Alternative to steps 2-3: (S)-2-Acetolactate => (R)-2,3-Dihydroxy-3-methylbutanoate. (R)-2,3-Dihydroxy-3-methylbutanoate + NADP+ <=> (S)-2-Acetolactate + NADPH + H+ (R04439, EC 1.1.1.86). Catalysed by ketol-acid reductoisomerase: LQG66_01025, ilvC.
(4) (R)-2,3-Dihydroxy-3-methylbutanoate <=> 3-Methyl-2-oxobutanoic acid. (R)-2,3-Dihydroxy-3-methylbutanoate <=> 3-Methyl-2-oxobutanoic acid + H2O (R04441, EC 4.2.1.9). Catalysed by dihydroxy-acid dehydratase: ilvD (LQG66_06445), ilvD (LQG66_12770), ilvD (LQG66_36385).
(5) 3-Methyl-2-oxobutanoic acid <=> L-Valine. L-Valine + 2-Oxoglutarate <=> 3-Methyl-2-oxobutanoic acid + L-Glutamate (R01214, EC 2.6.1.42). Catalysed by branched-chain amino acid aminotransferase: LQG66_26535, LQG66_30815.
(6) New starting compound: 2-Oxobutanoate <=> (S)-2-Aceto-2-hydroxybutanoate. Pyruvate + 2-Oxobutanoate <=> (S)-2-Aceto-2-hydroxybutanoate + CO2 (R08648, EC 2.2.1.6). Catalysed by acetolactate synthase I/II/III large subunit: LQG66_05460, LQG66_07695, LQG66_11400, LQG66_17030, LQG66_33335; acetolactate synthase I/III small subunit: ilvN.
(7) (S)-2-Aceto-2-hydroxybutanoate <=> (R)-3-Hydroxy-3-methyl-2-oxopentanoate (R05069, EC 1.1.1.86). Catalysed by ketol-acid reductoisomerase: LQG66_01025, ilvC.
(8) (R)-3-Hydroxy-3-methyl-2-oxopentanoate <=> (R)-2,3-Dihydroxy-3-methylpentanoate. (R)-2,3-Dihydroxy-3-methylpentanoate + NADP+ <=> (R)-3-Hydroxy-3-methyl-2-oxopentanoate + NADPH + H+ (R05068, EC 1.1.1.86). Catalysed by ketol-acid reductoisomerase: LQG66_01025, ilvC.
(9) (R)-2,3-Dihydroxy-3-methylpentanoate <=> (S)-3-Methyl-2-oxopentanoic acid. (R)-2,3-Dihydroxy-3-methylpentanoate <=> (S)-3-Methyl-2-oxopentanoic acid + H2O (R05070, EC 4.2.1.9). Catalysed by dihydroxy-acid dehydratase: ilvD.
(10) (S)-3-Methyl-2-oxopentanoic acid <=> L-Isoleucine. L-Isoleucine + 2-Oxoglutarate <=> (S)-3-Methyl-2-oxopentanoic acid + L-Glutamate (R02199, EC 2.6.1.42). Catalysed by branched-chain amino acid aminotransferase: LQG66_26535, LQG66_30815.

Histidine biosynthesis, PRPP => histidine (module M00026, complete in this genome):
(1) 5-Phospho-alpha-D-ribose 1-diphosphate <=> 1-(5-Phospho-D-ribosyl)-ATP. 1-(5-Phospho-D-ribosyl)-ATP + Diphosphate <=> ATP + 5-Phospho-alpha-D-ribose 1-diphosphate (R01071, EC 2.4.2.17). Catalysed by ATP phosphoribosyltransferase: hisG (LQG66_30480).
(2) 1-(5-Phospho-D-ribosyl)-ATP <=> Phosphoribosyl-AMP. Reaction R04035.
(3) Phosphoribosyl-AMP <=> 5-(5-Phospho-D-ribosylaminoformimino)-1-(5-phosphoribosyl)-imidazole-4-carboxamide. Phosphoribosyl-AMP + H2O <=> 5-(5-Phospho-D-ribosylaminoformimino)-1-(5-phosphoribosyl)-imidazole-4-carboxamide (R04037, EC 3.5.4.19). Catalysed by phosphoribosyl-AMP cyclohydrolase: hisI (LQG66_09705).
(4) 5-(5-Phospho-D-ribosylaminoformimino)-1-(5-phosphoribosyl)-imidazole-4-carboxamide <=> N-(5'-Phospho-D-1'-ribulosylformimino)-5-amino-1-(5''-phospho-D-ribosyl)-4-imidazolecarboxamide (R04640, EC 5.3.1.16). Catalysed by phosphoribosylformimino-5-aminoimidazole carboxamide ribotide isomerase: hisA (LQG66_23220).
(5) N-(5'-Phospho-D-1'-ribulosylformimino)-5-amino-1-(5''-phospho-D-ribosyl)-4-imidazolecarboxamide <=> D-erythro-1-(Imidazol-4-yl)glycerol 3-phosphate. N-(5'-Phospho-D-1'-ribulosylformimino)-5-amino-1-(5''-phospho-D-ribosyl)-4-imidazolecarboxamide + L-Glutamine <=> D-erythro-1-(Imidazol-4-yl)glycerol 3-phosphate + 1-(5'-Phosphoribosyl)-5-amino-4-imidazolecarboxamide + L-Glutamate (R04558, EC 4.3.2.10). Catalysed by imidazole glycerol-phosphate synthase subunit HisF: hisF (LQG66_23225); imidazole glycerol-phosphate synthase subunit HisH: hisH (LQG66_23215).
(6) D-erythro-1-(Imidazol-4-yl)glycerol 3-phosphate <=> 3-(Imidazol-4-yl)-2-oxopropyl phosphate. D-erythro-1-(Imidazol-4-yl)glycerol 3-phosphate <=> 3-(Imidazol-4-yl)-2-oxopropyl phosphate + H2O (R03457, EC 4.2.1.19). Catalysed by imidazoleglycerol-phosphate dehydratase: hisB (LQG66_23205).
(7) 3-(Imidazol-4-yl)-2-oxopropyl phosphate <=> L-Histidinol phosphate. Reaction R03243.
(8) L-Histidinol phosphate <=> L-Histidinol. L-Histidinol phosphate + H2O <=> L-Histidinol + Orthophosphate (R03013, EC 3.1.3.15). Catalysed by histidinol-phosphatase: hisN (LQG66_30010).
(9) L-Histidinol <=> L-Histidinal. L-Histidinol + NAD+ <=> L-Histidinal + NADH + H+ (R03012, EC 1.1.1.23). Catalysed by histidinol dehydrogenase: hisD (LQG66_27935).
(10) L-Histidinal <=> L-Histidine. L-Histidinal + H2O + NAD+ <=> L-Histidine + NADH + H+ (R01163, EC 1.1.1.23). Catalysed by histidinol dehydrogenase: hisD.

Threonine biosynthesis, aspartate => homoserine => threonine (module M00018, complete in this genome):
(1) L-Aspartate <=> 4-Phospho-L-aspartate. ATP + L-Aspartate <=> ADP + 4-Phospho-L-aspartate (R00480, EC 2.7.2.4). Catalysed by aspartate kinase: LQG66_24355.
(2) 4-Phospho-L-aspartate <=> L-Aspartate 4-semialdehyde. L-Aspartate 4-semialdehyde + Orthophosphate + NADP+ <=> 4-Phospho-L-aspartate + NADPH + H+ (R02291, EC 1.2.1.11). Catalysed by aspartate-semialdehyde dehydrogenase: LQG66_06025, LQG66_21910.
(3) L-Aspartate 4-semialdehyde <=> L-Homoserine. L-Homoserine + NAD+ <=> L-Aspartate 4-semialdehyde + NADH + H+ (R01773, EC 1.1.1.3). Catalysed by homoserine dehydrogenase: LQG66_04320. Alternatively: L-Homoserine + NADP+ <=> L-Aspartate 4-semialdehyde + NADPH + H+ (R01775, EC 1.1.1.3). Catalysed by homoserine dehydrogenase: LQG66_04320.
(4) L-Homoserine <=> O-Phospho-L-homoserine. ATP + L-Homoserine <=> ADP + O-Phospho-L-homoserine (R01771, EC 2.7.1.39). Catalysed by homoserine kinase type II: LQG66_28195.
(5) O-Phospho-L-homoserine <=> L-Threonine. O-Phospho-L-homoserine + H2O <=> L-Threonine + Orthophosphate (R01466, EC 4.2.3.1). Catalysed by threonine synthase: LQG66_06455, thrC (LQG66_18525), thrC (LQG66_27605).

Shikimate pathway, phosphoenolpyruvate + erythrose-4P => chorismate (module M00022, complete in this genome):
(1) Phosphoenolpyruvate + D-Erythrose 4-phosphate <=> 2-Dehydro-3-deoxy-D-arabino-heptonate 7-phosphate. Reaction R01826.
(2) 2-Dehydro-3-deoxy-D-arabino-heptonate 7-phosphate <=> 3-Dehydroquinate. 2-Dehydro-3-deoxy-D-arabino-heptonate 7-phosphate <=> 3-Dehydroquinate + Orthophosphate (R03083, EC 4.2.3.4). Catalysed by 3-dehydroquinate synthase: aroB (LQG66_24520).
(3) 3-Dehydroquinate <=> 3-Dehydroshikimate. 3-Dehydroquinate <=> 3-Dehydroshikimate + H2O (R03084, EC 4.2.1.10). Catalysed by 3-dehydroquinate dehydratase II: aroQ (LQG66_01285), aroQ (LQG66_03670).
(4) 3-Dehydroshikimate <=> Shikimate. Shikimate + NADP+ <=> 3-Dehydroshikimate + NADPH + H+ (R02413, EC 1.1.1.25). Catalysed by shikimate dehydrogenase: aroE (LQG66_01255).
(5) Shikimate <=> Shikimate 3-phosphate. Reaction R02412.
(6) Shikimate 3-phosphate <=> 5-O-(1-Carboxyvinyl)-3-phosphoshikimate. Phosphoenolpyruvate + Shikimate 3-phosphate <=> Orthophosphate + 5-O-(1-Carboxyvinyl)-3-phosphoshikimate (R03460, EC 2.5.1.19). Catalysed by 3-phosphoshikimate 1-carboxyvinyltransferase: aroA (LQG66_22640).
(7) 5-O-(1-Carboxyvinyl)-3-phosphoshikimate <=> Chorismate. 5-O-(1-Carboxyvinyl)-3-phosphoshikimate <=> Chorismate + Orthophosphate (R01714, EC 4.2.3.5). Catalysed by chorismate synthase: aroC (LQG66_13330).

Glyoxylate cycle (module M00012, complete in this genome):
(1) Acetyl-CoA + Oxaloacetate <=> Citrate. Citrate + CoA <=> Acetyl-CoA + H2O + Oxaloacetate (R00351, EC 2.3.3.1, 2.3.3.5). Catalysed by citrate synthase: gltA (LQG66_06720), LQG66_24540, LQG66_24545; 2-methylcitrate synthase: prpC (LQG66_25755).
(2) Citrate <=> cis-Aconitate. Citrate <=> cis-Aconitate + H2O (R01325, EC 4.2.1.3). Catalysed by aconitate hydratase A / 2-methylisocitrate dehydratase: acnA (LQG66_21740).
(3) cis-Aconitate <=> Isocitrate. Isocitrate <=> cis-Aconitate + H2O (R01900, EC 4.2.1.3). Catalysed by aconitate hydratase A / 2-methylisocitrate dehydratase: acnA.
(4) Isocitrate <=> Glyoxylate. Reaction R00479.
(5) Acetyl-CoA + Glyoxylate <=> (S)-Malate. (S)-Malate + CoA <=> Acetyl-CoA + H2O + Glyoxylate (R00472, EC 2.3.3.9). Catalysed by malate synthase: LQG66_19505.
(6) (S)-Malate <=> Oxaloacetate. (S)-Malate + NAD+ <=> Oxaloacetate + NADH + H+ (R00342, EC 1.1.1.37). Catalysed by malate dehydrogenase: mdh (LQG66_21690).

Trehalose biosynthesis, D-glucose-1P => trehalose (module M00565, complete in this genome):
(1) D-Glucose 1-phosphate <=> ADP-glucose. ATP + D-Glucose 1-phosphate <=> Diphosphate + ADP-glucose (R00948, EC 2.7.7.27). Catalysed by glucose-1-phosphate adenylyltransferase: glgC (LQG66_28060).
(2) ADP-glucose <=> Amylose. ADP-glucose + Amylose <=> ADP + Amylose (R02421, EC 2.4.1.21). Catalysed by starch synthase: glgA (LQG66_12120), glgA (LQG66_28065).
(3) Amylose <=> Starch. Reaction R02110.
(4) Starch <=> Maltodextrin. Starch + n H2O <=> (n+1) Maltodextrin (R11261, EC 3.2.1.68). Catalysed by isoamylase: glgX (LQG66_32030), glgX (LQG66_35745).
(5) Maltodextrin <=> 1-alpha-D-[(1->4)-alpha-D-Glucosyl](n-1)-alpha-D-glucopyranoside (R01824, EC 5.4.99.15). Catalysed by (1->4)-alpha-D-glucan 1-alpha-D-glucosylmutase: treY (LQG66_32020).
(6) 1-alpha-D-[(1->4)-alpha-D-Glucosyl](n-1)-alpha-D-glucopyranoside <=> alpha,alpha-Trehalose. 1-alpha-D-[(1->4)-alpha-D-Glucosyl](n-1)-alpha-D-glucopyranoside + H2O <=> alpha,alpha-Trehalose + Maltodextrin (R11256, EC 3.2.1.141). Catalysed by maltooligosyltrehalose trehalohydrolase: treZ (LQG66_32025).

Cysteine biosynthesis, serine => cysteine (module M00021, complete in this genome):
(1) L-Serine <=> O-Acetyl-L-serine. L-Serine + Acetyl-CoA <=> O-Acetyl-L-serine + CoA (R00586, EC 2.3.1.30). Catalysed by serine O-acetyltransferase: LQG66_01965, cysE (LQG66_09900), LQG66_13655, cysE (LQG66_34395).
(2) O-Acetyl-L-serine + Hydrogen sulfide <=> L-Cysteine. O-Acetyl-L-serine + Hydrogen sulfide <=> L-Cysteine + Acetate (R00897, EC 2.5.1.47). Catalysed by cysteine synthase: LQG66_04480, LQG66_05730, cysK (LQG66_06010), cysK (LQG66_17610).

Leucine biosynthesis, 2-oxoisovalerate => 2-oxoisocaproate (module M00432, complete in this genome):
(1) 3-Methyl-2-oxobutanoic acid + Acetyl-CoA <=> alpha-Isopropylmalate. Reaction R01213.
(2) alpha-Isopropylmalate <=> (2R,3S)-3-Isopropylmalate. alpha-Isopropylmalate <=> 2-Isopropylmaleate + H2O (R03968, EC 4.2.1.33). Catalysed by 3-isopropylmalate/(R)-2-methylmalate dehydratase large subunit: leuC (LQG66_21845), leuC (LQG66_33840); 3-isopropylmalate/(R)-2-methylmalate dehydratase small subunit: leuD (LQG66_21880), leuD (LQG66_33835). Then: (2R,3S)-3-Isopropylmalate <=> 2-Isopropylmaleate + H2O (R04001, EC 4.2.1.33). Catalysed by 3-isopropylmalate/(R)-2-methylmalate dehydratase large subunit: leuC; 3-isopropylmalate/(R)-2-methylmalate dehydratase small subunit: leuD.
(3) (2R,3S)-3-Isopropylmalate => 4-Methyl-2-oxopentanoate. Reaction R04426 then R01652.

dTDP-L-Rha biosynthesis, Glc-1P => dTDP-L-Rha (module M00793, complete in this genome):
(1) D-Glucose 1-phosphate <=> dTDP-glucose. dTTP + D-Glucose 1-phosphate <=> Diphosphate + dTDP-glucose (R02328, EC 2.7.7.24). Catalysed by glucose-1-phosphate thymidylyltransferase: rfbA (LQG66_21120).
(2) dTDP-glucose <=> dTDP-4-oxo-6-deoxy-D-glucose. Reaction R06513.
(3) dTDP-4-oxo-6-deoxy-D-glucose <=> dTDP-4-dehydro-beta-L-rhamnose. Reaction R06514.
(4) dTDP-4-dehydro-beta-L-rhamnose <=> dTDP-L-rhamnose. dTDP-L-rhamnose + NADP+ <=> dTDP-4-dehydro-beta-L-rhamnose + NADPH + H+ (R02777, EC 1.1.1.133). Catalysed by dTDP-4-dehydrorhamnose reductase: rfbD (LQG66_21110).

C5 isoprenoid biosynthesis, non-mevalonate pathway (module M00096, partly present):
(1) D-Glyceraldehyde 3-phosphate + Pyruvate <=> 1-Deoxy-D-xylulose 5-phosphate. Pyruvate + D-Glyceraldehyde 3-phosphate <=> 1-Deoxy-D-xylulose 5-phosphate + CO2 (R05636, EC 2.2.1.7). Catalysed by 1-deoxy-D-xylulose-5-phosphate synthase: dxs (LQG66_13290).
(2) 1-Deoxy-D-xylulose 5-phosphate <=> 2-C-Methyl-D-erythritol 4-phosphate. 2-C-Methyl-D-erythritol 4-phosphate + NADP+ <=> 1-Deoxy-D-xylulose 5-phosphate + NADPH + H+ (R05688, EC 1.1.1.267). Catalysed by 1-deoxy-D-xylulose-5-phosphate reductoisomerase: dxr (LQG66_06765).
(3) 2-C-Methyl-D-erythritol 4-phosphate <=> 4-(Cytidine 5'-diphospho)-2-C-methyl-D-erythritol. 2-C-Methyl-D-erythritol 4-phosphate + CTP <=> 4-(Cytidine 5'-diphospho)-2-C-methyl-D-erythritol + Diphosphate (R05633, EC 2.7.7.60). Catalysed by 2-C-methyl-D-erythritol 4-phosphate cytidylyltransferase / 2-C-methyl-D-erythritol 2,4-cyclodiphosphate synthase: LQG66_05555.
(4) 4-(Cytidine 5'-diphospho)-2-C-methyl-D-erythritol <=> 2-Phospho-4-(cytidine 5'-diphospho)-2-C-methyl-D-erythritol. 4-(Cytidine 5'-diphospho)-2-C-methyl-D-erythritol + ATP <=> 2-Phospho-4-(cytidine 5'-diphospho)-2-C-methyl-D-erythritol + ADP (R05634, EC 2.7.1.148). Catalysed by 4-diphosphocytidyl-2-C-methyl-D-erythritol kinase: LQG66_14030.
(5) 2-Phospho-4-(cytidine 5'-diphospho)-2-C-methyl-D-erythritol <=> 2-C-Methyl-D-erythritol 2,4-cyclodiphosphate. 2-Phospho-4-(cytidine 5'-diphospho)-2-C-methyl-D-erythritol <=> 2-C-Methyl-D-erythritol 2,4-cyclodiphosphate + CMP (R05637, EC 4.6.1.12). Catalysed by 2-C-methyl-D-erythritol 4-phosphate cytidylyltransferase / 2-C-methyl-D-erythritol 2,4-cyclodiphosphate synthase: LQG66_05555.
(6) 2-C-Methyl-D-erythritol 2,4-cyclodiphosphate <=> 1-Hydroxy-2-methyl-2-butenyl 4-diphosphate. 2-C-Methyl-D-erythritol 2,4-cyclodiphosphate + 2 Reduced ferredoxin <=> 1-Hydroxy-2-methyl-2-butenyl 4-diphosphate + H2O + 2 Oxidized ferredoxin (R08689, EC 1.17.7.1). Catalysed by (E)-4-hydroxy-3-methylbut-2-enyl-diphosphate synthase: ispG (LQG66_24230). Alternatively: 1-Hydroxy-2-methyl-2-butenyl 4-diphosphate + H2O + Oxidized flavodoxin <=> 2-C-Methyl-D-erythritol 2,4-cyclodiphosphate + Reduced flavodoxin (R10859, EC 1.17.7.3). Catalysed by (E)-4-hydroxy-3-methylbut-2-enyl-diphosphate synthase: ispG.
(7) 1-Hydroxy-2-methyl-2-butenyl 4-diphosphate <=> Isopentenyl diphosphate. 1-Hydroxy-2-methyl-2-butenyl 4-diphosphate + 2 Reduced ferredoxin + 2 H+ <=> Isopentenyl diphosphate + 2 Oxidized ferredoxin + H2O (R05884, EC 1.17.7.4). Catalysed by 4-hydroxy-3-methylbut-2-en-1-yl diphosphate reductase: ispH (LQG66_11215), ispH (LQG66_28190).
(8) Isopentenyl diphosphate <=> Dimethylallyl diphosphate. Reaction R01123.

Heme biosynthesis, plants and bacteria, glutamate => heme (module M00121, partly present):
(1) L-Glutamate <=> L-Glutamyl-tRNA(Glu). tRNA(Glu) + L-Glutamate + ATP <=> L-Glutamyl-tRNA(Glu) + Diphosphate + AMP (R05578, EC 6.1.1.17). Catalysed by glutamyl-tRNA synthetase: gltX (LQG66_06715).
(2) L-Glutamyl-tRNA(Glu) <=> (S)-4-Amino-5-oxopentanoate. Reaction R04109.
(3) (S)-4-Amino-5-oxopentanoate <=> 5-Aminolevulinate. Reaction R02272.
(4) 5-Aminolevulinate <=> Porphobilinogen. 2 5-Aminolevulinate <=> Porphobilinogen + 2 H2O (R00036, EC 4.2.1.24). Catalysed by porphobilinogen synthase: hemB (LQG66_07560).
(5) Porphobilinogen <=> Hydroxymethylbilane. 4 Porphobilinogen + H2O <=> Hydroxymethylbilane + 4 Ammonia (R00084, EC 2.5.1.61). Catalysed by hydroxymethylbilane synthase: hemC (LQG66_14740).
(6) Hydroxymethylbilane <=> Uroporphyrinogen III. Reaction R03165.
(7) Uroporphyrinogen III <=> Coproporphyrinogen III. Uroporphyrinogen III <=> Coproporphyrinogen III + 4 CO2 (R03197, EC 4.1.1.37). Catalysed by uroporphyrinogen decarboxylase: hemE (LQG66_14735).
(8) Coproporphyrinogen III <=> Protoporphyrinogen IX. Coproporphyrinogen III + Oxygen <=> Protoporphyrinogen IX + 2 CO2 + 2 H2O (R03220, EC 1.3.3.3). Catalysed by coproporphyrinogen III oxidase: hemF (LQG66_14260). Alternatively: Coproporphyrinogen III + 2 S-Adenosyl-L-methionine <=> Protoporphyrinogen IX + 2 CO2 + 2 L-Methionine + 2 5'-Deoxyadenosine (R06895, EC 1.3.98.3). Catalysed by oxygen-independent coproporphyrinogen III oxidase: hemN (LQG66_18625).
(9) Protoporphyrinogen IX => Protoporphyrin. Reaction R03222 or R09489 or R12605.
(10) Protoporphyrin <=> Heme. Protoporphyrin + Fe2+ <=> Heme + 2 H+ (R00310, EC 4.98.1.1). Catalysed by protoporphyrin/coproporphyrin ferrochelatase: hemH (LQG66_29855).

Lysine biosynthesis, DAP aminotransferase pathway, aspartate => lysine (module M00527, partly present):
(1) L-Aspartate <=> 4-Phospho-L-aspartate. Reaction R00480 (LQG66_24355), as in step 1 of module M00018.
(2) 4-Phospho-L-aspartate <=> L-Aspartate 4-semialdehyde. Reaction R02291 (LQG66_06025, LQG66_21910), as in step 2 of module M00018.
(3) L-Aspartate 4-semialdehyde <=> (2S,4S)-4-Hydroxy-2,3,4,5-tetrahydrodipicolinate. Reaction R10147.
(4) (2S,4S)-4-Hydroxy-2,3,4,5-tetrahydrodipicolinate <=> 2,3,4,5-Tetrahydrodipicolinate. 2,3,4,5-Tetrahydrodipicolinate + NAD+ + H2O <=> (2S,4S)-4-Hydroxy-2,3,4,5-tetrahydrodipicolinate + NADH + H+ (R04198, EC 1.17.1.8). Catalysed by 4-hydroxy-tetrahydrodipicolinate reductase: dapB (LQG66_22945). Alternatively: 2,3,4,5-Tetrahydrodipicolinate + NADP+ + H2O <=> (2S,4S)-4-Hydroxy-2,3,4,5-tetrahydrodipicolinate + NADPH + H+ (R04199, EC 1.17.1.8). Catalysed by 4-hydroxy-tetrahydrodipicolinate reductase: dapB.
(5) 2,3,4,5-Tetrahydrodipicolinate <=> LL-2,6-Diaminoheptanedioate. Reaction R07613.
(6) LL-2,6-Diaminoheptanedioate <=> meso-2,6-Diaminoheptanedioate (R02735, EC 5.1.1.7). Catalysed by diaminopimelate epimerase: dapF (LQG66_21790).
(7) meso-2,6-Diaminoheptanedioate <=> L-Lysine. meso-2,6-Diaminoheptanedioate <=> L-Lysine + CO2 (R00451, EC 4.1.1.20). Catalysed by diaminopimelate decarboxylase: lysA (LQG66_28935).

Siroheme biosynthesis, glutamyl-tRNA => siroheme (module M00846, partly present):
(1) L-Glutamyl-tRNA(Glu) <=> (S)-4-Amino-5-oxopentanoate. Reaction R04109.
(2) (S)-4-Amino-5-oxopentanoate <=> 5-Aminolevulinate. Reaction R02272.
(3) 5-Aminolevulinate <=> Porphobilinogen. Reaction R00036 (hemB), as in step 4 of module M00121.
(4) Porphobilinogen <=> Hydroxymethylbilane. Reaction R00084 (hemC), as in step 5 of module M00121.
(5) Hydroxymethylbilane <=> Uroporphyrinogen III. Reaction R03165.
(6) Uroporphyrinogen III <=> Precorrin 2. 2 S-Adenosyl-L-methionine + Uroporphyrinogen III <=> 2 S-Adenosyl-L-homocysteine + Precorrin 2 (R03194, EC 2.1.1.107). Catalysed by uroporphyrin-III C-methyltransferase / precorrin-2 dehydrogenase / sirohydrochlorin ferrochelatase: cysG (LQG66_19460).
(7) Precorrin 2 <=> Sirohydrochlorin. Precorrin 2 + NAD+ <=> Sirohydrochlorin + NADH + H+ (R03947, EC 1.3.1.76). Catalysed by uroporphyrin-III C-methyltransferase / precorrin-2 dehydrogenase / sirohydrochlorin ferrochelatase: cysG.
(8) Sirohydrochlorin <=> Siroheme. Siroheme + 2 H+ <=> Fe2+ + Sirohydrochlorin (R02864, EC 4.99.1.4). Catalysed by uroporphyrin-III C-methyltransferase / precorrin-2 dehydrogenase / sirohydrochlorin ferrochelatase: cysG.

Ubiquinone biosynthesis, O2-independent, prokaryotes, chorismate (+ polyprenyl-PP) => ubiquinol (module M00989, partly present):
(1) Chorismate <=> 4-Hydroxybenzoate. Reaction R01302.
(2) 4-Hydroxybenzoate + all-trans-Polyprenyl diphosphate <=> 4-Hydroxy-3-polyprenylbenzoate. all-trans-Polyprenyl diphosphate + 4-Hydroxybenzoate <=> 4-Hydroxy-3-polyprenylbenzoate + Diphosphate (R05000, EC 2.5.1.39). Catalysed by 4-hydroxybenzoate polyprenyltransferase: ubiA (LQG66_30505).
(3) 4-Hydroxy-3-polyprenylbenzoate <=> 2-Polyprenylphenol. 2-Polyprenylphenol + CO2 <=> 4-Hydroxy-3-polyprenylbenzoate (R04985, EC 4.1.1.98). Catalysed by flavin prenyltransferase: LQG66_17590.
(4) 2-Polyprenylphenol <=> 2-Polyprenyl-6-hydroxyphenol. Reaction R13439.
(5) 2-Polyprenyl-6-hydroxyphenol <=> 2-Polyprenyl-6-methoxyphenol. 2-Polyprenyl-6-hydroxyphenol + S-Adenosyl-L-methionine <=> 2-Polyprenyl-6-methoxyphenol + S-Adenosyl-L-homocysteine (R08769, EC 2.1.1.222). Catalysed by 2-polyprenyl-6-hydroxyphenyl methylase / 3-demethylubiquinone-9 3-methyltransferase: ubiG (LQG66_24365).
(6) 2-Polyprenyl-6-methoxyphenol <=> 2-Methoxy-6-all-trans-polyprenyl-1,4-benzoquinol. Reaction R13440.
(7) 2-Methoxy-6-all-trans-polyprenyl-1,4-benzoquinol <=> 5-Methoxy-2-methyl-3-(all-trans-polyprenyl)benzene-1,4-diol. S-Adenosyl-L-methionine + 2-Methoxy-6-all-trans-polyprenyl-1,4-benzoquinol <=> S-Adenosyl-L-homocysteine + 5-Methoxy-2-methyl-3-(all-trans-polyprenyl)benzene-1,4-diol (R09737, EC 2.1.1.201). Catalysed by demethylmenaquinone methyltransferase / 2-methoxy-6-polyprenyl-1,4-benzoquinol methylase: ubiE (LQG66_23315).
(8) 5-Methoxy-2-methyl-3-(all-trans-polyprenyl)benzene-1,4-diol <=> 3-Demethylubiquinol. Reaction R13441.
(9) 3-Demethylubiquinol <=> Ubiquinol. S-Adenosyl-L-methionine + 3-Demethylubiquinol <=> S-Adenosyl-L-homocysteine + Ubiquinol (R12657, EC 2.1.1.64). Catalysed by 2-polyprenyl-6-hydroxyphenyl methylase / 3-demethylubiquinone-9 3-methyltransferase: ubiG.

Ornithine-ammonia cycle (module M00978, partly present):
(1) Ammonia <=> L-Glutamine. ATP + L-Glutamate + Ammonia <=> ADP + Orthophosphate + L-Glutamine (R00253, EC 6.3.1.2). Catalysed by glutamine synthetase: LQG66_03180, glnA (LQG66_07150), LQG66_27835.
(2) L-Glutamine <=> Carbamoyl phosphate. 2 ATP + L-Glutamine + HCO3- + H2O <=> 2 ADP + Orthophosphate + L-Glutamate + Carbamoyl phosphate (R00575, EC 6.3.5.5). Catalysed by carbamoyl-phosphate synthase large subunit: carB (LQG66_18385); carbamoyl-phosphate synthase small subunit: carA (LQG66_18325).
(3) Carbamoyl phosphate <=> L-Citrulline. Carbamoyl phosphate + L-Ornithine <=> Orthophosphate + L-Citrulline (R01398, EC 2.1.3.3). Catalysed by ornithine carbamoyltransferase: argF (LQG66_27125).
(4) L-Citrulline <=> N-(L-Arginino)succinate. ATP + L-Citrulline + L-Aspartate <=> AMP + Diphosphate + N-(L-Arginino)succinate (R01954, EC 6.3.4.5). Catalysed by argininosuccinate synthase: argG (LQG66_22485).
(5) N-(L-Arginino)succinate <=> L-Arginine. N-(L-Arginino)succinate <=> Fumarate + L-Arginine (R01086, EC 4.3.2.1). Catalysed by argininosuccinate lyase: argH (LQG66_28925).
(6) L-Arginine <=> CO2 + Ammonia. Reaction R13308.

Pantothenate biosynthesis, valine/L-aspartate => pantothenate (module M00119, partly present):
(1) L-Valine <=> 3-Methyl-2-oxobutanoic acid. Reaction R01214 (LQG66_26535, LQG66_30815), as in step 5 of module M00019.
(2) 3-Methyl-2-oxobutanoic acid <=> 2-Dehydropantoate. 5,10-Methylenetetrahydrofolate + 3-Methyl-2-oxobutanoic acid + H2O <=> Tetrahydrofolate + 2-Dehydropantoate (R01226, EC 2.1.2.11). Catalysed by 3-methyl-2-oxobutanoate hydroxymethyltransferase: panB (LQG66_02565).
(3) 2-Dehydropantoate <=> (R)-Pantoate. (R)-Pantoate + NADP+ <=> 2-Dehydropantoate + NADPH + H+ (R02472, EC 1.1.1.169). Catalysed by 2-dehydropantoate 2-reductase: LQG66_01235, panE (LQG66_22085).
(4) New starting compound: L-Aspartate <=> beta-Alanine. Reaction R00489.
(5) (R)-Pantoate + beta-Alanine <=> Pantothenate. ATP + (R)-Pantoate + beta-Alanine <=> AMP + Diphosphate + Pantothenate (R02473, EC 6.3.2.1). Catalysed by pantoate--beta-alanine ligase: panC (LQG66_08260).

C10-C20 isoprenoid biosynthesis, bacteria (module M00364, partly present):
(1) Dimethylallyl diphosphate + Isopentenyl diphosphate <=> Geranyl diphosphate. Dimethylallyl diphosphate + Isopentenyl diphosphate <=> Diphosphate + Geranyl diphosphate (R01658, EC 2.5.1.1). Catalysed by farnesyl diphosphate synthase: LQG66_24265; geranylgeranyl diphosphate synthase, type II: LQG66_15985.
(2) Geranyl diphosphate + Isopentenyl diphosphate <=> trans,trans-Farnesyl diphosphate. Geranyl diphosphate + Isopentenyl diphosphate <=> Diphosphate + trans,trans-Farnesyl diphosphate (R02003, EC 2.5.1.10). Catalysed by farnesyl diphosphate synthase: LQG66_24265; geranylgeranyl diphosphate synthase, type II: LQG66_15985.
(3) trans,trans-Farnesyl diphosphate + Isopentenyl diphosphate <=> Geranylgeranyl diphosphate. trans,trans-Farnesyl diphosphate + Isopentenyl diphosphate <=> Diphosphate + Geranylgeranyl diphosphate (R02061, EC 2.5.1.29). Catalysed by geranylgeranyl diphosphate synthase, type II: LQG66_15985.

Further reactions:
3-Oxo-OPC8-CoA <=> OPC6-CoA. OPC6-CoA + Acetyl-CoA <=> CoA + 3-Oxo-OPC8-CoA (R07891, EC 2.3.1.16). Catalysed by acetyl-CoA acyltransferase: LQG66_19880, LQG66_20140.
3-Oxo-OPC6-CoA <=> OPC4-CoA. OPC4-CoA + Acetyl-CoA <=> CoA + 3-Oxo-OPC6-CoA (R07895, EC 2.3.1.16). Catalysed by acetyl-CoA acyltransferase: LQG66_19880, LQG66_20140.
3-Oxo-OPC4-CoA <=> (+)-7-Isojasmonic acid CoA. (+)-7-Isojasmonic acid CoA + Acetyl-CoA <=> CoA + 3-Oxo-OPC4-CoA (R07899, EC 2.3.1.16). Catalysed by acetyl-CoA acyltransferase: LQG66_19880, LQG66_20140.
Acetyl-CoA <=> Acetoacetyl-CoA. 2 Acetyl-CoA <=> CoA + Acetoacetyl-CoA (R00238, EC 2.3.1.16, 2.3.1.9). Catalysed by acetyl-CoA C-acetyltransferase: LQG66_01050, LQG66_01400, LQG66_01495, LQG66_08860, LQG66_11545, LQG66_12380, LQG66_19880, LQG66_20140, LQG66_24300, LQG66_27450.
trans-Anhydromevalonate 5-phosphate <=> Isopentenyl phosphate. trans-Anhydromevalonate 5-phosphate <=> Isopentenyl phosphate + CO2 (R12895, EC 4.1.1.126). Catalysed by flavin prenyltransferase: LQG66_17590.
2-Phosphoglycolate <=> Glycolate. 2-Phosphoglycolate + H2O <=> Glycolate + Orthophosphate (R01334, EC 3.1.3.18). Catalysed by phosphoglycolate phosphatase: LQG66_06115.
Glycolate + Oxygen <=> Glyoxylate + Hydrogen peroxide (R00475, EC 1.1.3.15). Catalysed by glycolate dehydrogenase iron-sulfur subunit: glcF (LQG66_30405).
Glyoxylate + L-Glutamate <=> 2-Oxoglutarate + Glycine. Glycine + 2-Oxoglutarate <=> Glyoxylate + L-Glutamate (R00372, EC 2.6.1.44). Catalysed by alanine-glyoxylate transaminase / serine-glyoxylate transaminase / serine-pyruvate transaminase: LQG66_20895, LQG66_34910, LQG66_34915.
Glycine <=> L-Serine. 5,10-Methylenetetrahydrofolate + Glycine + H2O <=> Tetrahydrofolate + L-Serine (R00945, EC 2.1.2.1). Catalysed by glycine hydroxymethyltransferase: LQG66_07530.
L-Serine + Glyoxylate <=> Hydroxypyruvate + Glycine (R00588, EC 2.6.1.45). Catalysed by alanine-glyoxylate transaminase / serine-glyoxylate transaminase / serine-pyruvate transaminase: LQG66_20895, LQG66_34910, LQG66_34915.
Hydroxypyruvate <=> D-Glycerate. D-Glycerate + NAD+ <=> Hydroxypyruvate + NADH + H+ (R01388, EC 1.1.1.81). Catalysed by glyoxylate/hydroxypyruvate reductase: LQG66_03300, LQG66_16855, LQG66_19020.
Hydroxypyruvate <=> D-Glycerate. D-Glycerate + NADP+ <=> Hydroxypyruvate + NADPH + H+ (R01392, EC 1.1.1.79, 1.1.1.81). Catalysed by glyoxylate/hydroxypyruvate reductase: LQG66_03300, LQG66_16855, LQG66_19020.
Glycine <=> Ammonia. Glycine + Tetrahydrofolate + NAD+ <=> 5,10-Methylenetetrahydrofolate + Ammonia + CO2 + NADH + H+ (R01221, EC 1.4.1.27). Catalysed by glycine cleavage system P protein (glycine dehydrogenase): gcvP (LQG66_36315); dihydrolipoyl dehydrogenase: lpdA (LQG66_06460), lpdA (LQG66_12810), lpdA (LQG66_21655); glycine cleavage system T protein (aminomethyltransferase): gcvT (LQG66_36325); glycine cleavage system H protein: gcvH (LQG66_36320).
GTP <=> 2,5-Diamino-6-(5-phospho-D-ribosylamino)pyrimidin-4(3H)-one. GTP + 4 H2O <=> Formate + 2,5-Diamino-6-(5-phospho-D-ribosylamino)pyrimidin-4(3H)-one + 2 Orthophosphate (R00425, EC 3.5.4.25). Catalysed by 3,4-dihydroxy 2-butanone 4-phosphate synthase / GTP cyclohydrolase II: ribB (LQG66_13420).
2,5-Diamino-6-(5-phospho-D-ribosylamino)pyrimidin-4(3H)-one <=> 5-Amino-6-(5'-phosphoribosylamino)uracil. 2,5-Diamino-6-(5-phospho-D-ribosylamino)pyrimidin-4(3H)-one + H2O <=> 5-Amino-6-(5'-phosphoribosylamino)uracil + Ammonia (R03459, EC 3.5.4.26). Catalysed by diaminohydroxyphosphoribosylaminopyrimidine deaminase / 5-amino-6-(5-phosphoribosylamino)uracil reductase: ribD (LQG66_07520).
5-Amino-6-(5'-phosphoribosylamino)uracil <=> 5-Amino-6-(5'-phospho-D-ribitylamino)uracil. 5-Amino-6-(5'-phospho-D-ribitylamino)uracil + NADP+ <=> 5-Amino-6-(5'-phosphoribosylamino)uracil + NADPH + H+ (R03458, EC 1.1.1.193). Catalysed by diaminohydroxyphosphoribosylaminopyrimidine deaminase / 5-amino-6-(5-phosphoribosylamino)uracil reductase: ribD.
D-Ribulose 5-phosphate <=> L-3,4-Dihydroxybutan-2-one 4-phosphate. D-Ribulose 5-phosphate <=> L-3,4-Dihydroxybutan-2-one 4-phosphate + Formate (R07281, EC 4.1.99.12). Catalysed by 3,4-dihydroxy 2-butanone 4-phosphate synthase / GTP cyclohydrolase II: ribB.
Demethylmenaquinol <=> Menaquinol. Demethylmenaquinol + S-Adenosyl-L-methionine <=> Menaquinol + S-Adenosyl-L-homocysteine (R09736, EC 2.1.1.163). Catalysed by demethylmenaquinone methyltransferase / 2-methoxy-6-polyprenyl-1,4-benzoquinol methylase: ubiE.
D-Mannose 6-phosphate <=> D-Mannose 1-phosphate (R01818, EC 5.4.2.8). Catalysed by phosphomannomutase / phosphoglucomutase: LQG66_25230.
Glycine <=> 5-Aminolevulinate. Succinyl-CoA + Glycine <=> 5-Aminolevulinate + CoA + CO2 (R00830, EC 2.3.1.37). Catalysed by 5-aminolevulinate synthase: hemA (LQG66_04495), hemA (LQG66_15815), hemA (LQG66_27755), hemA (LQG66_31625).
Indoleglycerol phosphate <=> Indole. Indoleglycerol phosphate <=> Indole + D-Glyceraldehyde 3-phosphate (R02340, EC 4.2.1.20). Catalysed by tryptophan synthase alpha chain: trpA (LQG66_22590); tryptophan synthase beta chain: trpB (LQG66_22595).
L-Methionine <=> S-Adenosyl-L-methionine. Orthophosphate + Diphosphate + S-Adenosyl-L-methionine <=> ATP + L-Methionine + H2O (R00177, EC 2.5.1.6). Catalysed by S-adenosylmethionine synthetase: metK (LQG66_35105).
O-Phospho-L-serine <=> N-[(2S)-2-Amino-2-carboxyethyl]-L-glutamate. O-Phospho-L-serine + L-Glutamate <=> N-[(2S)-2-Amino-2-carboxyethyl]-L-glutamate + Orthophosphate (R11705, EC 2.5.1.140). Catalysed by N-(2-amino-2-carboxyethyl)-L-glutamate synthase: sbnA (LQG66_18535).
1-Hydroxy-1,2-dihydrolycopene <=> 3,4-Dehydrorhodopin. 1-Hydroxy-1,2-dihydrolycopene + Acceptor <=> 3,4-Dehydrorhodopin + Reduced acceptor (R07520, EC 1.3.99.27). Catalysed by 1-hydroxycarotenoid 3,4-desaturase: crtI (LQG66_15990).
Rhodovibrin <=> Hydroxyspirilloxanthin (R07523, EC 1.3.99.27). Catalysed by 1-hydroxycarotenoid 3,4-desaturase: crtI.
1-(2-Carboxyphenylamino)-1-deoxy-D-ribulose 5-phosphate <=> Indoleglycerol phosphate. 1-(2-Carboxyphenylamino)-1-deoxy-D-ribulose 5-phosphate <=> Indoleglycerol phosphate + CO2 + H2O (R03508, EC 4.1.1.48). Catalysed by indole-3-glycerol phosphate synthase: trpC (LQG66_06620).
Indoleglycerol phosphate <=> L-Tryptophan. L-Serine + Indoleglycerol phosphate <=> L-Tryptophan + D-Glyceraldehyde 3-phosphate + H2O (R02722, EC 4.2.1.20). Catalysed by tryptophan synthase alpha chain: trpA; tryptophan synthase beta chain: trpB.
Phenylpyruvate <=> L-Phenylalanine. L-Phenylalanine + 2-Oxoglutarate <=> Phenylpyruvate + L-Glutamate (R00694, EC 2.6.1.1). Catalysed by aspartate aminotransferase: LQG66_23870, LQG66_31190.
L-Arogenate <=> L-Tyrosine. L-Arogenate + NAD+ <=> L-Tyrosine + CO2 + NADH + H+ (R00732, EC 1.3.1.43). Catalysed by cyclohexadieny/prephenate dehydrogenase: LQG66_29090.
L-Glutamate + L-Cysteine => gamma-L-Glutamyl-L-cysteine. ATP + L-Glutamate + L-Cysteine <=> ADP + Orthophosphate + gamma-L-Glutamyl-L-cysteine (R00894, EC 6.3.2.2). Catalysed by glutamate---cysteine ligase: LQG66_27480.
L-Histidine => Hercynine. L-Histidine + 3 S-Adenosyl-L-methionine + H+ <=> Hercynine + 3 S-Adenosyl-L-homocysteine (R01169, EC 2.1.1.44). Catalysed by L-histidine Nalpha-methyltransferase: egtD (LQG66_36625).
trans,trans-Farnesyl diphosphate <=> di-trans,poly-cis-Undecaprenyl diphosphate. trans,trans-Farnesyl diphosphate + 8 Isopentenyl diphosphate <=> di-trans,poly-cis-Undecaprenyl diphosphate + 8 Diphosphate (R06447, EC 2.5.1.31). Catalysed by undecaprenyl diphosphate synthase: LQG66_06775, LQG66_23755.
trans,trans-Farnesyl diphosphate <=> all-trans-Octaprenyl diphosphate. trans,trans-Farnesyl diphosphate + 5 Isopentenyl diphosphate <=> all-trans-Octaprenyl diphosphate + 5 Diphosphate (R09248, EC 2.5.1.90). Catalysed by octaprenyl-diphosphate synthase: LQG66_14025.
Acetyl-CoA <=> Malonyl-CoA. ATP + Acetyl-CoA + HCO3- <=> ADP + Orthophosphate + Malonyl-CoA (R00742, EC 6.4.1.2). Catalysed by acetyl-CoA carboxylase carboxyl transferase subunit beta: accD (LQG66_22585).
Acetaldehyde <=> Acetate. Acetaldehyde + NAD+ + H2O <=> Acetate + NADH + H+ (R00710, EC 1.2.1.3). Catalysed by aldehyde dehydrogenase (NAD+): LQG66_02915, LQG66_08375, LQG66_09470, LQG66_11955, LQG66_16785.
Acetate <=> Acetyl-CoA. ATP + Acetate + CoA <=> AMP + Diphosphate + Acetyl-CoA (R00235, EC 6.2.1.1). Catalysed by acetyl-CoA synthetase: LQG66_01530, LQG66_18315, acs (LQG66_21995).
Propanoyl-CoA + Acetyl-CoA <=> 2-Methylacetoacetyl-CoA. Propanoyl-CoA + Acetyl-CoA <=> CoA + 2-Methylacetoacetyl-CoA (R00927, EC 2.3.1.16). Catalysed by acetyl-CoA acyltransferase: LQG66_19880, LQG66_20140.
cis-beta-D-Glucosyl-2-hydroxycinnamate <=> cis-2-Hydroxycinnamate. cis-beta-D-Glucosyl-2-hydroxycinnamate + H2O <=> cis-2-Hydroxycinnamate + D-Glucose (R04998, EC 3.2.1.21). Catalysed by beta-glucosidase: LQG66_16185.
Acetaldehyde <=> Acetate. Acetaldehyde + NADP+ + H2O <=> Acetate + NADPH + H+ (R00711, EC 1.2.1.-). Catalysed by aldehyde dehydrogenase: LQG66_17410.
Malonyl-CoA <=> Dodecanoyl-[acyl-carrier protein]. Malonyl-CoA + Acetyl-CoA <=> Dodecanoyl-[acyl-carrier protein] (R11671). Catalysed by enoyl-[acyl-carrier protein] reductase I: fabI (LQG66_13340), fabI (LQG66_23380).
4-Hydroxybenzoyl-CoA <=> 4-Hydroxybenzoate. 4-Hydroxybenzoyl-CoA + H2O <=> 4-Hydroxybenzoate + CoA (R01301, EC 3.1.2.23). Catalysed by 4-hydroxybenzoyl-CoA thioesterase: LQG66_05115.
L-Aspartate <=> Oxaloacetate. L-Aspartate + 2-Oxoglutarate <=> Oxaloacetate + L-Glutamate (R00355, EC 2.6.1.1). Catalysed by aspartate aminotransferase: LQG66_23870, LQG66_31190.
Oxaloacetate <=> Phosphoenolpyruvate. ATP + Oxaloacetate <=> ADP + Phosphoenolpyruvate + CO2 (R00341, EC 4.1.1.49). Catalysed by phosphoenolpyruvate carboxykinase (ATP): LQG66_25130.
Phosphoenolpyruvate + Glycerone <=> Pyruvate + Glycerone phosphate (R01012, EC 2.7.1.121). Catalysed by phosphoenolpyruvate---glycerone phosphotransferase subunit DhaK: dhaK (LQG66_02090).
Pyruvate <=> Phosphoenolpyruvate. ATP + Pyruvate + H2O <=> AMP + Phosphoenolpyruvate + Orthophosphate (R00199, EC 2.7.9.2). Catalysed by pyruvate, water dikinase: ppsA (LQG66_16205), LQG66_18435, LQG66_18440.
